Purine catabolism in Anaerotruncus sp G3 2012
Subsystem of AGORA2 Anaerotruncus sp G3 2012, a genome-scale metabolic model of Anaerotruncus sp G3 2012, version 2.01. It holds 8 reactions and 9 genes.

reaction | equation | compartment | EC | gene rule | PMID
5AIZCDC: 5aizc decarboxylase | 5-amino-1-(5-phospho-D-ribosyl)imidazole-4-carboxylate + proton => 5-amino-1-(5-phospho-D-ribosyl)imidazole + Carbon dioxide | cytosol | 4.1.1.21 | (C814_RS14585 and unknown gene) or C814_RS14585 | -
PUNP2: Purine-Nucleoside Phosphorylase (Deoxyadenosine) | 2-deoxyadenosine + hydrogenphosphate <=> 2-Deoxy-D-ribose 1-phosphate + Adenine | cytosol | 2.4.2.1 | C814_RS16055 or C814_RS23030 | -
PUNP4: Purine-Nucleoside Phosphorylase (Deoxyguanosine) | Deoxyguanosine + hydrogenphosphate <=> 2-Deoxy-D-ribose 1-phosphate + Guanine | cytosol | 2.4.2.1, 2.4.2.4 | C814_RS16055 or C814_RS23030 | -
PUNP6: Purine-Nucleoside Phosphorylase (Deoxyinosine) | Deoxyinosine + hydrogenphosphate <=> 2-Deoxy-D-ribose 1-phosphate + Hypoxanthine | cytosol | 2.4.2.1, 2.4.2.4 | C814_RS16055 or C814_RS23030 | -
PUNP5: Purine-Nucleoside Phosphorylase (Inosine) | Inosine + hydrogenphosphate <=> Hypoxanthine + alpha-D-Ribose 1-phosphate | cytosol | 2.4.2.1, 2.4.2.15 | C814_RS23030 or C814_RS16055 | -
PUNP3: Purine-Nucleoside Phosphorylase (Guanosine) | Guanosine + hydrogenphosphate <=> Guanine + alpha-D-Ribose 1-phosphate | cytosol | 2.4.2.1, 2.4.2.15 | C814_RS16055 or C814_RS23030 | -
XPPTr: Xanthine phosphoribosyltransferase, reversible | Diphosphate + Xanthosine 5-phosphate <=> 5-Phospho-alpha-D-ribose 1-diphosphate + Xanthine | cytosol | 2.4.2.22, 2.4.2.8 | C814_RS15090 or C814_RS20655 | -
r0502: Xanthine:NAD+ Oxidoreductase | Water + Nicotinamide adenine dinucleotide + Xanthine => proton + Nicotinamide adenine dinucleotide - reduced + Urate | cytosol | 1.17.1.4 | unknown gene and (C814_RS11825 or C814_RS11810) and (C814_RS11830 or C814_RS11805) | -